SRR9220558.asm1 (Gibbons-Lab/2021_microbiome_course_data): Alternate Carbon and Nitrogen source, D Amino acids Metabolism
Organism: an organism or community that the file does not name
9 reactions and 2 genes.
The model file names no subsystems; reactions are grouped by the subsystem or pathway that their identifiers have in BiGG, VMH, KEGG or MetaCyc, so a group may be only a fragment of its pathway.

1. D Amino acid dehydrogenase  val D
   FAD + H2O + D Valine + 2 H+ => 3-Methyl-2-oxobutanoate + FADH2 + Ammonium  (cytosol)
   Genes: k141_56_55

2. D Amino acid dehydrogenase  arg D
   D-Arginine + FAD + H2O => 2-Oxoarginine + FADH2 + Ammonium  (cytosol)
   Genes: k141_56_55

3. D Amino acid dehydrogenase  orn D
   FAD + H2O + D-Ornithine => 5-Amino-2-oxopentanoate + FADH2 + Ammonium  (cytosol)
   Genes: k141_56_55

4. D Amino acid dehydrogenase  pro D
   FAD + D-Proline => 1-Pyrroline-2-carboxylate + FADH2  (cytosol)
   Genes: k141_56_55

5. Delta1 piperideine 2 carboxylate reductase
   1-Pyrroline-2-carboxylate + 2 H+ + NADPH => NADP+ + L-Proline  (cytosol)

6. D Amino acid dehydrogenase  ser D
   FAD + H2O + D-Serine => FADH2 + Hydroxypyruvate + Ammonium  (cytosol)
   Genes: k141_56_55

7. Cysteine racemase
   L-Cysteine <=> D-Cysteine  (cytosol)
   Genes: k141_101_47

8. Methionine racemase
   L-Methionine <=> D-Methionine  (cytosol)
   Genes: k141_101_47

9. D Amino acid dehydrogenase  D met
   FAD + H2O + D-Methionine => 2-keto-4-methylthiobutyrate + FADH2 + Ammonium  (cytosol)
   Genes: k141_56_55